Carbon fixation pathways in prokaryotes in Chlorobaculum parvum (strain NCIB 8327)
Subsystem of Path2Models BMID000000141912, a genome-scale metabolic model of Chlorobaculum parvum (strain NCIB 8327). It holds 26 reactions and 48 genes.
The model assigns no subsystems; reactions are grouped by the KEGG pathway of their KEGG reaction, so a group may be only a fragment of its pathway. Arrows are two-way because the pipeline did not curate directions.

1. Succinate:CoA ligase (ADP-forming) (MNXR4958_i), EC 6.2.1.4, 6.2.1.5
   ADP + phosphate + succinyl-CoA(5-) ⇌ CoA + succinate(2-) + ATP  (intracellular)
   Genes: Cpar_1497 or Cpar_1765

2. Succinate:(acceptor) oxidoreductase (MNXR55430_i), EC 1.3.5.1, 1.3.99.1
   H(+) + succinate(2-) + FAD ⇌ H(+) + FADH2 + fumarate(2-)  (intracellular)
   Genes: Cpar_1917 or Cpar_1918 or Cpar_2025 or Cpar_2026 or Cpar_2027

3. (S)-malate hydro-lyase (fumarate-forming) (MNXR2338_i), EC 4.2.1.2
   H2O + fumarate(2-) ⇌ (S)-malate  (intracellular)
   Genes: Cpar_0857 or MetaCyc_GH95_889_MONOMER

4. (S)-malate:NAD+ oxidoreductase (MNXR3464_i), EC 1.1.1.299, 1.1.1.37, 1.1.1.38
   H(+) + NADH(2-) + oxaloacetate ⇌ NAD(+) + (S)-malate  (intracellular)
   Genes: Cpar_1594 or MetaCyc_GH95_756_MONOMER

5. succinyl-CoA:malate CoA-transferase (MNXR14596_i), EC 2.8.3.-
   succinyl-CoA(5-) + (S)-malate ⇌ (S)-malyl-CoA + succinate(2-)  (intracellular)
   Genes: Cpar_1497 or Cpar_1765

6. 5-methyltetrahydrofolate:NAD+ oxidoreductase (MNXR3644_i), EC 1.5.1.20
   H(+) + NADH(2-) + (6R)-5,10-methylenetetrahydrofolate ⇌ 5-methyltetrahydrofolate(2-) + NAD(+)  (intracellular)
   Genes: Cpar_0790 or MetaCyc_GH95_820_MONOMER

7. isocitrate hydro-lyase (cis-aconitate-forming) (MNXR30609_i), EC 4.2.1.3
   H2O + cis-aconitate(3-) ⇌ isocitrate(3-)  (intracellular)
   Genes: Cpar_1438

8. Isocitrate:NADP+ oxidoreductase (decarboxylating) (MNXR31729_i), EC 1.1.1.42
   CO(2) + 2-oxoglutarate + NADPH ⇌ NADP(+) + isocitrate(3-)  (intracellular)
   Genes: Cpar_1686

9. 5,10-methylenetetrahydrofolate:NADP+ oxidoreductase (MNXR3642_i), EC 1.5.1.5
   (6R)-5,10-methylenetetrahydrofolate + NADP(+) ⇌ (6R)-5,10-methenyltetrahydrofolate + NADPH  (intracellular)
   Genes: Cpar_0686 or MetaCyc_GH95_707_MONOMER

10. 5,10-Methenyltetrahydrofolate 5-hydrolase (decyclizing) (MNXR3641_i), EC 3.5.4.9, 6.3.4.3
   H2O + (6R)-5,10-methenyltetrahydrofolate ⇌ H(+) + 10-formyltetrahydrofolate(2-)  (intracellular)
   Genes: Cpar_0686 or MetaCyc_GH95_707_MONOMER

11. Formate:tetrahydrofolate ligase (ADP-forming) (MNXR2319_i), EC 3.5.4.9, 6.3.4.3
   ATP + formate + (6S)-5,6,7,8-tetrahydrofolate ⇌ 10-formyltetrahydrofolate(2-) + ADP + phosphate  (intracellular)
   Genes: Cpar_1015 or Cpar_1716 or Cpar_1717

12. citrate hydro-lyase (cis-aconitate-forming) (MNXR443_i), EC 4.2.1.3, 4.2.1.4
   H2O + cis-aconitate(3-) ⇌ citrate  (intracellular)
   Genes: Cpar_1438 or MetaCyc_GH95_1480_MONOMER

13. acetyl-CoA:oxaloacetate C-acetyltransferase [(pro-S)-carboxymethyl-forming, ADP-phosphorylating] (MNXR389_i), EC 2.3.3.8, 4.1.3.6
   CoA + citrate + ATP ⇌ acetyl-CoA(4-) + oxaloacetate + ADP + phosphate  (intracellular)
   Genes: Cpar_1008 or Cpar_1009 or Cpar_0368 or MetaCyc_GH95_1040_MONOMER

14. Acetate:CoA ligase (AMP-forming) (MNXR453_i), EC 6.2.1.1
   diphosphate(3-) + AMP + acetyl-CoA(4-) ⇌ CoA + acetate + ATP  (intracellular)
   Genes: Cpar_0538 or MetaCyc_GH95_553_MONOMER

15. ATP:acetate phosphotransferase (MNXR390_i), EC 2.7.2.1, 2.7.2.15
   acetyl phosphate(2-) + ADP ⇌ acetate + ATP  (intracellular)
   Genes: Cpar_1612 or MetaCyc_GH95_1655_MONOMER

16. acetyl-CoA:phosphate acetyltransferase (MNXR4502_i), EC 2.3.1.8
   CoA + acetyl phosphate(2-) ⇌ acetyl-CoA(4-) + phosphate  (intracellular)
   Genes: Cpar_1011 or MetaCyc_GH95_1042_MONOMER

17. Acetyl-CoA:carbon-dioxide ligase (ADP-forming) (MNXR358_i), EC 6.4.1.2
   H(+) + malonyl-CoA(5-) + ADP + phosphate ⇌ acetyl-CoA(4-) + ATP + bicarbonate  (intracellular)
   Genes: Cpar_0403 or Cpar_1877 or Cpar_1880 or Cpar_1881

18. Pyruvate:carbon-dioxide ligase (ADP-forming) (MNXR4112_i), EC 6.4.1.1
   pyruvate + ATP + bicarbonate ⇌ H(+) + oxaloacetate + ADP + phosphate  (intracellular)
   Genes: Cpar_0858

19. phosphate:oxaloacetate carboxy-lyase (adding phosphate;phosphoenolpyruvate-forming) (MNXR4381_i), EC 4.1.1.31
   H(+) + oxaloacetate + phosphate ⇌ CO(2) + H2O + phosphoenolpyruvate  (intracellular)
   Genes: Cpar_0548 or Cpar_0047

20. 2-oxoglutarate:ferredoxin oxidoreductase (decarboxylating) (MNXR3972_i), EC 1.2.7.3
   2 H(+) + CO(2) + 2 reduced ferredoxin + succinyl-CoA(5-) ⇌ CoA + 2 oxidized ferredoxin + 2-oxoglutarate  (intracellular)
   Genes: Cpar_1875 or Cpar_1876 or Cpar_0724

21. carbon-monoxide,water:ferredoxin oxidoreductase (MNXR8397_i), EC 1.2.7.4
   CO(2) + reduced ferredoxin ⇌ oxidized ferredoxin + H2O + carbon monoxide(1+)  (intracellular)
   Genes: Cpar_1193

22. pyruvate:ferredoxin 2-oxidoreductase (CoA-acetylating) (MNXR56605_i), EC 1.2.7.-, 1.2.7.1
   H(+) + CO(2) + reduced ferredoxin + acetyl-CoA(4-) ⇌ CoA + oxidized ferredoxin + pyruvate  (intracellular)
   Genes: Cpar_0560 or Cpar_0724

23. ATP:pyruvate,phosphate phosphotransferase (MNXR4389_i), EC 2.7.9.1
   pyruvate + ATP + phosphate ⇌ H(+) + diphosphate(3-) + AMP + phosphoenolpyruvate  (intracellular)
   Genes: Cpar_0507 or MetaCyc_GH95_522_MONOMER

24. ATP:pyruvate,water phosphotransferase (MNXR4414_i), EC 2.7.9.2
   H2O + pyruvate + ATP ⇌ 2 H(+) + AMP + phosphoenolpyruvate + phosphate  (intracellular)

25. (R)-Methylmalonyl-CoA CoA-carbonylmutase (MNXR3604_i), EC 5.4.99.2
   succinyl-CoA(5-) ⇌ (R)-methylmalonyl-CoA(5-)  (intracellular)
   Genes: Cpar_0827 or Cpar_0828

26. Methylmalonyl-CoA epimerase (MNXR3601_i), EC 5.1.99.1
   (R)-methylmalonyl-CoA(5-) ⇌ (S)-methylmalonyl-CoA(5-)  (intracellular)
   Genes: Cpar_0830

Genes: Cpar_0538, MetaCyc_GH95_553_MONOMER, Cpar_1875, Cpar_1876, Cpar_0724, Cpar_1497, Cpar_1765, Cpar_1008, Cpar_1009, Cpar_0368, MetaCyc_GH95_1040_MONOMER, Cpar_0857, MetaCyc_GH95_889_MONOMER, Cpar_1438, MetaCyc_GH95_1480_MONOMER, Cpar_1594, MetaCyc_GH95_756_MONOMER, Cpar_0858, Cpar_0827, Cpar_0828, Cpar_0830, Cpar_1011, MetaCyc_GH95_1042_MONOMER, Cpar_1612, MetaCyc_GH95_1655_MONOMER, Cpar_1686, Cpar_0548, Cpar_0047, Cpar_0507, MetaCyc_GH95_522_MONOMER, Cpar_0403, Cpar_1877, Cpar_1880, Cpar_1881, Cpar_1917, Cpar_1918, Cpar_2025, Cpar_2026, Cpar_2027, Cpar_0790, MetaCyc_GH95_820_MONOMER, Cpar_0686, MetaCyc_GH95_707_MONOMER, Cpar_1193, Cpar_0560, Cpar_1015, Cpar_1716, Cpar_1717